One subsystem of test (arendma/Crekapp), a genome-scale metabolic model of an organism or community that the file does not name: 22 reactions and 15 genes.

1. Dihydrofolate:NAD+ oxidoreductase, EC 1.5.1.3
   Folate + H+ + Nicotinamide adenine dinucleotide - reduced → 7,8-Dihydrofolate + Nicotinamide adenine dinucleotide  (cytosol)
   Genes: A0A2K3CPY4

2. 5,6,7,8-Tetrahydrofolate:NAD+ oxidoreductase, EC 1.5.1.3
   Folate + 2 H+ + 2 Nicotinamide adenine dinucleotide - reduced → 2 Nicotinamide adenine dinucleotide + 5,6,7,8-Tetrahydrofolate  (cytosol)
   Genes: A0A2K3CPY4

3. Tetrahydrofolate:L-glutamate gamma-ligase (ADP-forming), EC 6.3.2.12, 6.3.2.17
   ATP + L-Glutamate + 5,6,7,8-Tetrahydrofolate → ADP + Phosphate + Tetrahydrofolyl-[Glu](2)  (cytosol)
   Genes: A0A2K3DXG0

4. gamma-glutamyl hydrolase (No1)
   H2O + Tetrahydrofolyl-[Glu](2) + 1.4274e-05 prot_A8HVE0 → L-Glutamate + H+ + 5,6,7,8-Tetrahydrofolate  (cytosol)
   Genes: A8HVE0

5. 10-Formyltetrahydrofolate:L-glutamate ligase (ADP-forming), EC 6.3.2.12, 6.3.2.17
   10-Formyltetrahydrofolate + ATP + L-Glutamate → 10-Formyltetrahydrofolyl L-glutamate + ADP + Phosphate  (cytosol)
   Genes: A0A2K3DXG0

6. 7,8-dihydropteroate:L-glutamate ligase (ADP-forming), EC 6.3.2.12, 6.3.2.17
   ATP + Dihydropteroate + L-Glutamate → ADP + 7,8-Dihydrofolate + H+ + Phosphate  (cytosol)
   Genes: A0A2K3DXG0

7. 5,6,7,8-Tetrahydrofolate:NADP+ oxidoreductase, EC 1.5.1.3
   Folate + 2 H+ + 2 Nicotinamide adenine dinucleotide phosphate - reduced → 2 Nicotinamide adenine dinucleotide phosphate + 5,6,7,8-Tetrahydrofolate  (cytosol)
   Genes: A0A2K3CPY4

8. 10-Formyltetrahydrofolate:L-glutamate ligase (ADP-forming) (arm)
   10-Formyltetrahydrofolate + ATP + L-Glutamate → pmet_10FTHFGLULLm  (mitochondria)
   Genes: A0A2K3DT30 or A0A2K3DT28

9. 10-Formyltetrahydrofolate:L-glutamate ligase (ADP-forming) (No1)
   pmet_10FTHFGLULLm [mitochondria] + 0.00013889 prot_A0A2K3DT30 [cytosol] → 10-Formyltetrahydrofolyl L-glutamate [mitochondria] + ADP [mitochondria] + Phosphate [mitochondria]
   Genes: A0A2K3DT30

10. 10-Formyltetrahydrofolate:L-glutamate ligase (ADP-forming) (No2)
   pmet_10FTHFGLULLm [mitochondria] + 0.00013889 prot_A0A2K3DT28 [cytosol] → 10-Formyltetrahydrofolyl L-glutamate [mitochondria] + ADP [mitochondria] + Phosphate [mitochondria]
   Genes: A0A2K3DT28

11. chorismate:L-glutamine aminotransferase (No1)
   chorismate + L-Glutamine + 0.00035162 prot_A0A2K3DXS3 + 0.00035162 prot_A8HP28 → 4-Amino-4-deoxychorismate + L-Glutamate  (cytosol)
   Genes: A8HP28 and A0A2K3DXS3

12. 4-amino-4-deoxychorismate pyruvate-lyase (No1)
   4-Amino-4-deoxychorismate + 3.6927e-05 prot_A8HT91 → 4-Aminobenzoate + H+ + Pyruvate  (cytosol)
   Genes: A8HT91

13. 2-Amino-4-hydroxy-6-hydroxymethyl-7,8-dihydropteridine:4-aminobenzoate 2-amino-4-hydroxydihydropteridine-6-methenyltransferase (No1)
   2-Amino-4-hydroxy-6-hydroxymethyl-7,8-dihydropteridine + 4-Aminobenzoate + 0.001634 prot_A0A2K3D9N6 → Dihydropteroate + H2O  (cytosol)
   Genes: A0A2K3D9N6

14. 2-Amino-4-hydroxy-6-hydroxymethyl-7,8-dihydropteridine-diphosphate:4-aminobenzoate 2-amino-4-hydroxydihydropteridine-6-methenyltransferase (No1)
   2-Amino-7,8-dihydro-4-hydroxy-6-(diphosphooxymethyl)pteridine + 4-Aminobenzoate + 0.0025484 prot_A0A2K3D9N6 → Dihydropteroate + H+ + Diphosphate  (cytosol)
   Genes: A0A2K3D9N6

15. GTP 7,8-8,9-dihydrolase (No1)
   GTP + H2O + 0.0071225 prot_A0A2K3DEE6 → 2-Amino-4-hydroxy-6-(erythro-1,2,3-trihydroxypropyl)dihydropteridinetriphosphate + Formate + 2 H+  (cytosol)
   Genes: A0A2K3DEE6

16. 2-Amino-4-hydroxy-6-(erythro-1,2,3-trihydroxypropyl) dihydropteridine triphosphate phosphohydrolase (alkaline optimum), EC 3.1.3.1
   2-Amino-4-hydroxy-6-(erythro-1,2,3-trihydroxypropyl)dihydropteridinetriphosphate + 3 H2O → 2-Amino-4-hydroxy-6-(D-erythro-1,2,3-trihydroxypropyl)-7,8-dihydropteridine + H+ + 3 Phosphate  (cytosol)
   Genes: A0A2K3DT40 or A0A2K3DT46 or A0A2K3DT39

17. 2-Amino-4-hydroxy-6-(D-erythro-1,2,3-trihydroxypropyl)-7,8-dihydropteridine glycolaldehyde-lyase (No1)
   2-Amino-4-hydroxy-6-(D-erythro-1,2,3-trihydroxypropyl)-7,8-dihydropteridine + 0.0031211 prot_A8I294 → 2-Amino-4-hydroxy-6-hydroxymethyl-7,8-dihydropteridine + Glycolaldehyde  (cytosol)
   Genes: A8I294

18. ATP:2-amino-4-hydroxy-6-hydroxymethyl-7,8-dihydropteridine 6'-pyrophosphotransferase (No1)
   2-Amino-4-hydroxy-6-hydroxymethyl-7,8-dihydropteridine + ATP + 0.0071225 prot_A0A2K3DEE6 → 2-Amino-7,8-dihydro-4-hydroxy-6-(diphosphooxymethyl)pteridine + AMP  (cytosol)
   Genes: A0A2K3DEE6

19. 2-Amino-4-hydroxy-6-(D-erythro-1,2,3-trihydroxypropyl)-7,8-dihydropteridine glycolaldehyde-lyase (reversible) (No1)
   2-Amino-4-hydroxy-6-hydroxymethyl-7,8-dihydropteridine + Glycolaldehyde + 0.0031211 prot_A8I294 → 2-Amino-4-hydroxy-6-(D-erythro-1,2,3-trihydroxypropyl)-7,8-dihydropteridine  (cytosol)
   Genes: A8I294

20. Dihydroneopterin triphosphate pyrophosphatase, EC 3.6.1.-
   2-Amino-4-hydroxy-6-(erythro-1,2,3-trihydroxypropyl)dihydropteridinetriphosphate + H2O → Dihydroneopterin phosphate + Diphosphate  (cytosol)
   Genes: A0A2K3DY01

21. Dihydroneopterin monophosphate dephosphorylase, EC 3.6.1.-
   Dihydroneopterin phosphate + H2O → 2-Amino-4-hydroxy-6-(D-erythro-1,2,3-trihydroxypropyl)-7,8-dihydropteridine + Phosphate  (cytosol)
   Genes: A0A2K3DY01

22. Tetrahydrofolate:L-glutamate gamma-ligase (ADP-forming) (No1)
   ATP [mitochondria] + L-Glutamate [mitochondria] + 5,6,7,8-Tetrahydrofolate [mitochondria] + 0.00013889 prot_A0A2K3DT28 [cytosol] → ADP [mitochondria] + Phosphate [mitochondria] + Tetrahydrofolyl-[Glu](2) [mitochondria]
   Genes: A0A2K3DT28

Genes: A0A2K3DXG0, A0A2K3DT40, A0A2K3DT46, A0A2K3DT39, A0A2K3CPY4, A0A2K3DY01, A8I294, A0A2K3DT30, A0A2K3DT28, A8HT91, A8HP28, A0A2K3DXS3, A0A2K3D9N6, A0A2K3DEE6, A8HVE0

Subsystem: Folate biosynthesis